One subsystem of 387090.0 (lanl/friendlyNets), a genome-scale metabolic model of Phocaeicola coprophilus: 13 reactions and 14 genes.
The model file names no subsystems; reactions are grouped by the subsystem or pathway that their identifiers have in BiGG, VMH, KEGG or MetaCyc, so a group may be only a fragment of its pathway.

reaction | equation | compartment | EC | gene rule | PMID
ATP:oxaloacetate carboxy-lyase (transphosphorylating;phosphoenolpyruvate-forming) | Oxaloacetate + ATP → CO2 + Phosphoenolpyruvate + ADP | cytosol | 4.1.1.49 | QRO24157.1 | -
2-phospho-D-glycerate hydro-lyase (phosphoenolpyruvate-forming) | 2-Phospho-D-glycerate ⇌ H2O + Phosphoenolpyruvate | cytosol | 4.2.1.11 | QRO24234.1 | -
ATP:pyruvate 2-O-phosphotransferase | ATP + Pyruvate → ADP + Phosphoenolpyruvate + H+ | cytosol | 2.7.1.40 | QRO24496.1 | -
D-Glyceraldehyde-3-phosphate:NAD+ oxidoreductase(phosphorylating) | NAD + Phosphate + Glyceraldehyde3-phosphate ⇌ 1,3-Bisphospho-D-glycerate + NADH + H+ | cytosol | 1.2.1.12, 1.2.1.59 | QRO25331.1 | -
ATP:3-phospho-D-glycerate 1-phosphotransferase | ATP + 3-Phosphoglycerate ⇌ ADP + 1,3-Bisphospho-D-glycerate | cytosol | 2.7.2.3 | QRO24888.1 | -
beta-D-Glucose 6-phosphate ketol-isomerase | beta-D-Glucose 6-phosphate ⇌ D-fructose-6-phosphate | cytosol | 5.3.1.9 | QRO24971.1 | -
D-glyceraldehyde-3-phosphate aldose-ketose-isomerase | Glyceraldehyde3-phosphate ⇌ Glycerone-phosphate | cytosol | 5.3.1.1 | QRO24665.1 | -
2-Phospho-D-glycerate 2,3-phosphomutase | 2-Phospho-D-glycerate ⇌ 3-Phosphoglycerate | cytosol | 5.4.2.1, 5.4.2.11, 5.4.2.12 | QRO24571.1 | -
Ethanol:NAD+ oxidoreductase | Ethanol + NAD ⇌ NADH + H+ + Acetaldehyde | cytosol | 1.1.1.1, 1.1.1.71 | QRO24542.1 | -
pyruvate:thiamin diphosphate acetaldehydetransferase (decarboxylating) | Pyruvate + TPP + H+ → 2-Hydroxyethyl-ThPP + CO2 | cytosol | 1.2.4.1, 2.2.1.6, 4.1.1.1 | QRO25418.1 and QRO25417.1 | -
Acetate:CoA ligase (AMP-forming) | ATP + CoA + Acetate → PPi + AMP + Acetyl-CoA + H+ | cytosol | 6.2.1.1 | QRO24013.1 | -
alpha-D-Glucose 1-phosphate 1,6-phosphomutase | Glucose-1-phosphate ⇌ D-glucose-6-phosphate | cytosol | 5.4.2.2, 5.4.2.5 | QRO25557.1 | -
D-glucose 1-epimerase | D-Glucose ⇌ beta-D-Glucose | cytosol | 5.1.3.3 | QRO23622.1 | -

Genes: QRO24157.1, QRO24496.1, QRO25331.1, QRO24971.1, QRO24665.1, QRO24888.1, QRO24571.1, QRO24542.1, QRO25418.1, QRO25417.1, QRO24234.1, QRO24013.1, QRO25557.1, QRO23622.1

Subsystem: Glycolysis / Gluconeogenesis